Metabolic pathways - Staphylococcus aureus subsp. aureus CN1 (CA-MRSA) (part 2 of 6)
KEGG pathway saun01100
Organism: Staphylococcus aureus subsp. aureus CN1 (CA-MRSA) (Prokaryotes > Bacteria > Bacilli > Staphylococcus)
Derived from the reference map by orthology, which does not show that the pathway is active here.

[Riboflavin biosynthesis, plants and bacteria, GTP => riboflavin/FMN/FAD (module M00125, complete in this genome)]
5. New starting compound: D-Ribulose 5-phosphate <=> L-3,4-Dihydroxybutan-2-one 4-phosphate. D-Ribulose 5-phosphate <=> L-3,4-Dihydroxybutan-2-one 4-phosphate + Formate (R07281, EC 4.1.99.12). Catalysed by 3,4-dihydroxy 2-butanone 4-phosphate synthase / GTP cyclohydrolase II: SAKOR_01712.
6. 5-Amino-6-(1-D-ribitylamino)uracil + L-3,4-Dihydroxybutan-2-one 4-phosphate <=> 6,7-Dimethyl-8-(D-ribityl)lumazine. 5-Amino-6-(1-D-ribitylamino)uracil + L-3,4-Dihydroxybutan-2-one 4-phosphate <=> 6,7-Dimethyl-8-(D-ribityl)lumazine + 2 H2O + Orthophosphate (R04457, EC 2.5.1.78). Catalysed by 6,7-dimethyl-8-ribityllumazine synthase: SAKOR_01711.
7. 6,7-Dimethyl-8-(D-ribityl)lumazine <=> Riboflavin. 2 6,7-Dimethyl-8-(D-ribityl)lumazine <=> Riboflavin + 5-Amino-6-(1-D-ribitylamino)uracil (R00066, EC 2.5.1.9). Catalysed by riboflavin synthase: SAKOR_01713.
8. Riboflavin <=> FMN. ATP + Riboflavin <=> ADP + FMN (R00549, EC 2.7.1.26). Catalysed by riboflavin kinase / FMN adenylyltransferase: SAKOR_01200.
9. FMN <=> FAD. ATP + FMN <=> Diphosphate + FAD (R00161, EC 2.7.7.2). Catalysed by riboflavin kinase / FMN adenylyltransferase: SAKOR_01200.

[Gluconeogenesis, oxaloacetate => fructose-6P (module M00003, complete in this genome)]
1. Oxaloacetate <=> Phosphoenolpyruvate. ATP + Oxaloacetate <=> ADP + Phosphoenolpyruvate + CO2 (R00341, EC 4.1.1.49). Catalysed by phosphoenolpyruvate carboxykinase (ATP): SAKOR_01736.
2. Phosphoenolpyruvate <=> 2-Phospho-D-glycerate. Reaction R00658 (SAKOR_00780), as in step 9 of module M00001.
3. 2-Phospho-D-glycerate <=> 3-Phospho-D-glycerate. Reaction R01518 (SAKOR_00374, SAKOR_02395, SAKOR_00779), as in step 8 of module M00001.
4. 3-Phospho-D-glycerate <=> 3-Phospho-D-glyceroyl phosphate. Reaction R01512 (SAKOR_00777), as in step 7 of module M00001.
5. 3-Phospho-D-glyceroyl phosphate <=> D-Glyceraldehyde 3-phosphate. Reaction R01061 (SAKOR_00776, SAKOR_01627), as in step 6 of module M00001. Alternatively: Reaction R01063 (SAKOR_01627), as in step 6 of module M00001.
6. D-Glyceraldehyde 3-phosphate <=> Glycerone phosphate. Reaction R01015 (SAKOR_00778), as in step 5 of module M00001.
7. Glycerone phosphate + D-Glyceraldehyde 3-phosphate <=> D-Fructose 1,6-bisphosphate. Reaction R01068 (SAKOR_02599, SAKOR_02092), as in step 4 of module M00001.
8. D-Fructose 1,6-bisphosphate <=> D-Fructose 6-phosphate. D-Fructose 1,6-bisphosphate + H2O <=> D-Fructose 6-phosphate + Orthophosphate (R00762, EC 3.1.3.11). Catalysed by fructose-1,6-bisphosphatase III: SAKOR_02504.

[Menaquinone biosynthesis, chorismate (+ polyprenyl-PP) => menaquinol (module M00116, complete in this genome)]
1. Chorismate <=> Isochorismate (R01717, EC 5.4.4.2). Catalysed by menaquinone-specific isochorismate synthase: SAKOR_00963.
2. Isochorismate <=> 2-Succinyl-5-enolpyruvyl-6-hydroxy-3-cyclohexene-1-carboxylate. Isochorismate + 2-Oxoglutarate <=> 2-Succinyl-5-enolpyruvyl-6-hydroxy-3-cyclohexene-1-carboxylate + CO2 (R08165, EC 2.2.1.9). Catalysed by 2-succinyl-5-enolpyruvyl-6-hydroxy-3-cyclohexene-1-carboxylate synthase: SAKOR_00964.
3. 2-Succinyl-5-enolpyruvyl-6-hydroxy-3-cyclohexene-1-carboxylate <=> (1R,6R)-6-Hydroxy-2-succinylcyclohexa-2,4-diene-1-carboxylate. 2-Succinyl-5-enolpyruvyl-6-hydroxy-3-cyclohexene-1-carboxylate <=> (1R,6R)-6-Hydroxy-2-succinylcyclohexa-2,4-diene-1-carboxylate + Pyruvate (R08166, EC 4.2.99.20). Catalysed by 2-succinyl-6-hydroxy-2,4-cyclohexadiene-1-carboxylate synthase: SAKOR_00965.
4. (1R,6R)-6-Hydroxy-2-succinylcyclohexa-2,4-diene-1-carboxylate <=> 2-Succinylbenzoate. 2-Succinylbenzoate + H2O <=> (1R,6R)-6-Hydroxy-2-succinylcyclohexa-2,4-diene-1-carboxylate (R04031, EC 4.2.1.113). Catalysed by o-succinylbenzoate synthase: SAKOR_01740.
5. 2-Succinylbenzoate <=> 2-Succinylbenzoyl-CoA. ATP + 2-Succinylbenzoate + CoA <=> AMP + Diphosphate + 2-Succinylbenzoyl-CoA (R04030, EC 6.2.1.26). Catalysed by o-succinylbenzoate---CoA ligase: SAKOR_01741.
6. 2-Succinylbenzoyl-CoA <=> 1,4-Dihydroxy-2-naphthoyl-CoA. 2-Succinylbenzoyl-CoA <=> 1,4-Dihydroxy-2-naphthoyl-CoA + H2O (R07263, EC 4.1.3.36). Catalysed by naphthoate synthase: SAKOR_00966.
7. 1,4-Dihydroxy-2-naphthoyl-CoA <=> 1,4-Dihydroxy-2-naphthoate. 1,4-Dihydroxy-2-naphthoyl-CoA + H2O <=> 1,4-Dihydroxy-2-naphthoate + CoA (R07262, EC 3.1.2.28). Catalysed by 1,4-dihydroxy-2-naphthoyl-CoA hydrolase: SAKOR_00856.
8. 1,4-Dihydroxy-2-naphthoate + all-trans-Polyprenyl diphosphate <=> Demethylmenaquinol. all-trans-Polyprenyl diphosphate + 1,4-Dihydroxy-2-naphthoate <=> Demethylmenaquinol + Diphosphate + CO2 (R10757, EC 2.5.1.74). Catalysed by 1,4-dihydroxy-2-naphthoate polyprenyltransferase: SAKOR_00962.
9. Demethylmenaquinol <=> Menaquinol. Demethylmenaquinol + S-Adenosyl-L-methionine <=> Menaquinol + S-Adenosyl-L-homocysteine (R09736, EC 2.1.1.163). Catalysed by demethylmenaquinone methyltransferase / 2-methoxy-6-polyprenyl-1,4-benzoquinol methylase: SAKOR_01413.

[Heme biosynthesis, bacteria, glutamyl-tRNA => coproporphyrin III => heme (module M00926, complete in this genome)]
1. L-Glutamyl-tRNA(Glu) <=> (S)-4-Amino-5-oxopentanoate. L-Glutamyl-tRNA(Glu) + NADPH + H+ <=> (S)-4-Amino-5-oxopentanoate + tRNA(Glu) + NADP+ (R04109, EC 1.2.1.70). Catalysed by glutamyl-tRNA reductase: SAKOR_01612.
2. (S)-4-Amino-5-oxopentanoate <=> 5-Aminolevulinate. 5-Aminolevulinate <=> (S)-4-Amino-5-oxopentanoate (R02272, EC 5.4.3.8). Catalysed by glutamate-1-semialdehyde 2,1-aminomutase: SAKOR_01607, SAKOR_01820.
3. 5-Aminolevulinate <=> Porphobilinogen. 2 5-Aminolevulinate <=> Porphobilinogen + 2 H2O (R00036, EC 4.2.1.24). Catalysed by porphobilinogen synthase: SAKOR_01608.
4. Porphobilinogen <=> Hydroxymethylbilane. 4 Porphobilinogen + H2O <=> Hydroxymethylbilane + 4 Ammonia (R00084, EC 2.5.1.61). Catalysed by hydroxymethylbilane synthase: SAKOR_01610.
5. Hydroxymethylbilane <=> Uroporphyrinogen III. Hydroxymethylbilane <=> Uroporphyrinogen III + H2O (R03165, EC 4.2.1.75). Catalysed by uroporphyrinogen-III synthase: SAKOR_01609.
6. Uroporphyrinogen III <=> Coproporphyrinogen III. Uroporphyrinogen III <=> Coproporphyrinogen III + 4 CO2 (R03197, EC 4.1.1.37). Catalysed by uroporphyrinogen decarboxylase: SAKOR_01786.
7. Coproporphyrinogen III <=> Coproporphyrin III. Coproporphyrinogen III + 3 Oxygen <=> Coproporphyrin III + 3 Hydrogen peroxide (R04178, EC 1.3.3.15). Catalysed by protoporphyrinogen/coproporphyrinogen III oxidase: SAKOR_01784.
8. Coproporphyrin III <=> Fe-coproporphyrin III. Fe-coproporphyrin III + 2 H+ <=> Coproporphyrin III + Fe2+ (R11329, EC 4.99.1.9). Catalysed by protoporphyrin/coproporphyrin ferrochelatase: SAKOR_01785.
9. Fe-coproporphyrin III <=> Heme. Fe-coproporphyrin III + 2 Hydrogen peroxide <=> Heme + 2 CO2 + 4 H2O (R11522, EC 1.3.98.5). Catalysed by hydrogen peroxide-dependent heme synthase: SAKOR_00577.

[Deoxyribonucleotide biosynthesis, ADP/GDP/CDP/UDP => dATP/dGTP/dCTP/dUTP (module M00053, complete in this genome)]
1. ADP <=> dADP. dADP + Thioredoxin disulfide + H2O <=> Thioredoxin + ADP (R02017, EC 1.17.4.1). Catalysed by ribonucleoside-diphosphate reductase alpha chain: SAKOR_00732; ribonucleoside-diphosphate reductase beta chain: SAKOR_00733.
2. dADP <=> dATP. ATP + dADP <=> ADP + dATP (R01137, EC 2.7.4.6). Catalysed by nucleoside-diphosphate kinase: SAKOR_01411.
3. New starting compound: GDP <=> dGDP. dGDP + Thioredoxin disulfide + H2O <=> GDP + Thioredoxin (R02019, EC 1.17.4.1). Catalysed by ribonucleoside-diphosphate reductase alpha chain: SAKOR_00732; ribonucleoside-diphosphate reductase beta chain: SAKOR_00733.
4. dGDP <=> dGTP. ATP + dGDP <=> ADP + dGTP (R01857, EC 2.7.4.6). Catalysed by nucleoside-diphosphate kinase: SAKOR_01411.
5. New starting compound: CDP <=> dCDP. dCDP + Thioredoxin disulfide + H2O <=> Thioredoxin + CDP (R02024, EC 1.17.4.1). Catalysed by ribonucleoside-diphosphate reductase alpha chain: SAKOR_00732; ribonucleoside-diphosphate reductase beta chain: SAKOR_00733.
6. dCDP <=> dCTP. ATP + dCDP <=> ADP + dCTP (R02326, EC 2.7.4.6). Catalysed by nucleoside-diphosphate kinase: SAKOR_01411.
7. New starting compound: UDP <=> dUDP. dUDP + Thioredoxin disulfide + H2O <=> Thioredoxin + UDP (R02018, EC 1.17.4.1). Catalysed by ribonucleoside-diphosphate reductase alpha chain: SAKOR_00732; ribonucleoside-diphosphate reductase beta chain: SAKOR_00733.
8. dUDP <=> dUTP. ATP + dUDP <=> ADP + dUTP (R02331, EC 2.7.4.6). Catalysed by nucleoside-diphosphate kinase: SAKOR_01411.

[PreQ1 biosynthesis, GTP => 7-Aminomethyl-7-deazaguanine (module M00988, complete in this genome)]
1. GTP <=> Formamidopyrimidine nucleoside triphosphate. Reaction R00428 (SAKOR_00555), as in step 1 of module M00126.
2. Formamidopyrimidine nucleoside triphosphate <=> 2,5-Diaminopyrimidine nucleoside triphosphate. Reaction R05046 (SAKOR_00555), as in step 2 of module M00126.
3. 2,5-Diaminopyrimidine nucleoside triphosphate <=> 2,5-Diamino-6-(5'-triphosphoryl-3',4'-trihydroxy-2'-oxopentyl)-amino-4-oxopyrimidine. Reaction R05048 (SAKOR_00555), as in step 3 of module M00126.
4. 2,5-Diamino-6-(5'-triphosphoryl-3',4'-trihydroxy-2'-oxopentyl)-amino-4-oxopyrimidine <=> 7,8-Dihydroneopterin 3'-triphosphate. Reaction R04639 (SAKOR_00555), as in step 4 of module M00126.
5. 7,8-Dihydroneopterin 3'-triphosphate <=> 6-Carboxy-5,6,7,8-tetrahydropterin. 7,8-Dihydroneopterin 3'-triphosphate + H2O <=> 6-Carboxy-5,6,7,8-tetrahydropterin + Acetaldehyde + Triphosphate (R09959, EC 4.1.2.50). Catalysed by 6-pyruvoyltetrahydropterin/6-carboxytetrahydropterin synthase: SAKOR_00708.
6. 6-Carboxy-5,6,7,8-tetrahydropterin <=> 7-Carboxy-7-carbaguanine. 6-Carboxy-5,6,7,8-tetrahydropterin <=> 7-Carboxy-7-carbaguanine + Ammonia (R10002, EC 4.3.99.3). Catalysed by 7-carboxy-7-deazaguanine synthase: SAKOR_00707.
7. 7-Carboxy-7-carbaguanine <=> 7-Cyano-7-carbaguanine. 2 ATP + Ammonia + 7-Carboxy-7-carbaguanine <=> 2 AMP + 2 Diphosphate + 7-Cyano-7-carbaguanine (R09978, EC 6.3.4.20). Catalysed by 7-cyano-7-deazaguanine synthase: SAKOR_00709.
8. 7-Cyano-7-carbaguanine <=> 7-Aminomethyl-7-carbaguanine. 7-Aminomethyl-7-carbaguanine + 2 NADP+ <=> 7-Cyano-7-carbaguanine + 2 NADPH + 2 H+ (R07605, EC 1.7.1.13). Catalysed by 7-cyano-7-deazaguanine reductase: SAKOR_00728.

[Shikimate pathway, phosphoenolpyruvate + erythrose-4P => chorismate (module M00022, complete in this genome)]
1. Phosphoenolpyruvate + D-Erythrose 4-phosphate <=> 2-Dehydro-3-deoxy-D-arabino-heptonate 7-phosphate. Phosphoenolpyruvate + D-Erythrose 4-phosphate + H2O <=> 2-Dehydro-3-deoxy-D-arabino-heptonate 7-phosphate + Orthophosphate (R01826, EC 2.5.1.54). Catalysed by 3-deoxy-7-phosphoheptulonate synthase / chorismate mutase: SAKOR_01678.
2. 2-Dehydro-3-deoxy-D-arabino-heptonate 7-phosphate <=> 3-Dehydroquinate. 2-Dehydro-3-deoxy-D-arabino-heptonate 7-phosphate <=> 3-Dehydroquinate + Orthophosphate (R03083, EC 4.2.3.4). Catalysed by 3-dehydroquinate synthase: SAKOR_01407.
3. 3-Dehydroquinate <=> 3-Dehydroshikimate. 3-Dehydroquinate <=> 3-Dehydroshikimate + H2O (R03084, EC 4.2.1.10). Catalysed by 3-dehydroquinate dehydratase I: SAKOR_00808.
4. 3-Dehydroshikimate <=> Shikimate. Shikimate + NADP+ <=> 3-Dehydroshikimate + NADPH + H+ (R02413, EC 1.1.1.25). Catalysed by shikimate dehydrogenase: SAKOR_01543.
5. Shikimate <=> Shikimate 3-phosphate. ATP + Shikimate <=> ADP + Shikimate 3-phosphate (R02412, EC 2.7.1.71). Catalysed by shikimate kinase: SAKOR_01484.
6. Shikimate 3-phosphate <=> 5-O-(1-Carboxyvinyl)-3-phosphoshikimate. Phosphoenolpyruvate + Shikimate 3-phosphate <=> Orthophosphate + 5-O-(1-Carboxyvinyl)-3-phosphoshikimate (R03460, EC 2.5.1.19). Catalysed by 3-phosphoshikimate 1-carboxyvinyltransferase: SAKOR_01406.
7. 5-O-(1-Carboxyvinyl)-3-phosphoshikimate <=> Chorismate. 5-O-(1-Carboxyvinyl)-3-phosphoshikimate <=> Chorismate + Orthophosphate (R01714, EC 4.2.3.5). Catalysed by chorismate synthase: SAKOR_01408.

[Staphyloferrin B biosynthesis, L-serine => staphyloferrin B (module M00875, complete in this genome)]
1. L-Serine <=> O-Phospho-L-serine. ATP + L-Serine <=> ADP + O-Phospho-L-serine (R12344, EC 2.7.1.225). Catalysed by L-serine kinase (ATP) / ParB family transcriptional regulator, heme-responsive regulator: SAKOR_00098.
2. O-Phospho-L-serine <=> N-[(2S)-2-Amino-2-carboxyethyl]-L-glutamate. O-Phospho-L-serine + L-Glutamate <=> N-[(2S)-2-Amino-2-carboxyethyl]-L-glutamate + Orthophosphate (R11705, EC 2.5.1.140). Catalysed by N-(2-amino-2-carboxyethyl)-L-glutamate synthase: SAKOR_00090.
3. N-[(2S)-2-Amino-2-carboxyethyl]-L-glutamate <=> L-2,3-Diaminopropanoate. N-[(2S)-2-Amino-2-carboxyethyl]-L-glutamate + NAD+ + H2O <=> 2-Oxoglutarate + L-2,3-Diaminopropanoate + NADH + H+ (R11655, EC 1.5.1.51). Catalysed by N-[(2S)-2-amino-2-carboxyethyl]-L-glutamate dehydrogenase: SAKOR_00091.
4. L-2,3-Diaminopropanoate + Citrate <=> 2-[(L-Alanin-3-ylcarbamoyl)methyl]-2-hydroxybutanedioate. ATP + L-2,3-Diaminopropanoate + Citrate <=> AMP + Diphosphate + 2-[(L-Alanin-3-ylcarbamoyl)methyl]-2-hydroxybutanedioate (R12308, EC 6.3.2.54). Catalysed by L-2,3-diaminopropanoate---citrate ligase: SAKOR_00094.
5. 2-[(L-Alanin-3-ylcarbamoyl)methyl]-2-hydroxybutanedioate <=> 2-[(2-Aminoethylcarbamoyl)methyl]-2-hydroxybutanedioate. 2-[(L-Alanin-3-ylcarbamoyl)methyl]-2-hydroxybutanedioate <=> 2-[(2-Aminoethylcarbamoyl)methyl]-2-hydroxybutanedioate + CO2 (R12309, EC 4.1.1.117). Catalysed by 2-[(L-alanin-3-ylcarbamoyl)methyl]-2-hydroxybutanedioate decarboxylase: SAKOR_00097.
6. 2-[(2-Aminoethylcarbamoyl)methyl]-2-hydroxybutanedioate <=> 2-[(L-Alanin-3-ylcarbamoyl)methyl]-3-(2-aminoethylcarbamoyl)-2-hydroxypropanoate. ATP + 2-[(2-Aminoethylcarbamoyl)methyl]-2-hydroxybutanedioate + L-2,3-Diaminopropanoate <=> AMP + Diphosphate + 2-[(L-Alanin-3-ylcarbamoyl)methyl]-3-(2-aminoethylcarbamoyl)-2-hydroxypropanoate (R12311, EC 6.3.2.55). Catalysed by 2-[(L-alanin-3-ylcarbamoyl)methyl]-3-(2-aminoethylcarbamoyl)-2-hydroxypropanoate/diaminobutyryl-citryl-ethanolamine synthase: SAKOR_00095.
7. 2-[(L-Alanin-3-ylcarbamoyl)methyl]-3-(2-aminoethylcarbamoyl)-2-hydroxypropanoate <=> Staphyloferrin B. ATP + 2-[(L-Alanin-3-ylcarbamoyl)methyl]-3-(2-aminoethylcarbamoyl)-2-hydroxypropanoate + 2-Oxoglutarate <=> AMP + Diphosphate + Staphyloferrin B (R12312, EC 6.3.2.56). Catalysed by staphyloferrin B/achromobactin synthase: SAKOR_00092.

[UDP-MurNAc biosynthesis, Fru-6P => UDP-MurNAc (module M00995, complete in this genome)]
1. D-Fructose 6-phosphate <=> D-Glucosamine 6-phosphate. L-Glutamine + D-Fructose 6-phosphate <=> L-Glutamate + D-Glucosamine 6-phosphate (R00768, EC 2.6.1.16). Catalysed by glutamine---fructose-6-phosphate transaminase (isomerizing): SAKOR_02121.
2. D-Glucosamine 6-phosphate <=> alpha-D-Glucosamine 1-phosphate. alpha-D-Glucosamine 1-phosphate <=> D-Glucosamine 6-phosphate (R02060, EC 5.4.2.10). Catalysed by phosphoglucosamine mutase: SAKOR_02128.
3. alpha-D-Glucosamine 1-phosphate <=> N-Acetyl-alpha-D-glucosamine 1-phosphate. Acetyl-CoA + alpha-D-Glucosamine 1-phosphate <=> CoA + N-Acetyl-alpha-D-glucosamine 1-phosphate (R05332, EC 2.3.1.157). Catalysed by bifunctional UDP-N-acetylglucosamine pyrophosphorylase / glucosamine-1-phosphate N-acetyltransferase: SAKOR_00484.
4. N-Acetyl-alpha-D-glucosamine 1-phosphate <=> UDP-N-acetyl-alpha-D-glucosamine. UTP + N-Acetyl-alpha-D-glucosamine 1-phosphate <=> Diphosphate + UDP-N-acetyl-alpha-D-glucosamine (R00416, EC 2.7.7.23). Catalysed by bifunctional UDP-N-acetylglucosamine pyrophosphorylase / glucosamine-1-phosphate N-acetyltransferase: SAKOR_00484.
5. UDP-N-acetyl-alpha-D-glucosamine <=> UDP-N-acetyl-3-(1-carboxyvinyl)-D-glucosamine. Phosphoenolpyruvate + UDP-N-acetyl-alpha-D-glucosamine <=> UDP-N-acetyl-3-(1-carboxyvinyl)-D-glucosamine + Orthophosphate (R00660, EC 2.5.1.7). Catalysed by UDP-N-acetylglucosamine 1-carboxyvinyltransferase: SAKOR_02067, SAKOR_02091.
6. UDP-N-acetyl-3-(1-carboxyvinyl)-D-glucosamine <=> UDP-N-acetylmuramate. UDP-N-acetylmuramate + NAD+ <=> UDP-N-acetyl-3-(1-carboxyvinyl)-D-glucosamine + NADH + H+ (R03191, EC 1.3.1.98). Catalysed by UDP-N-acetylmuramate dehydrogenase: SAKOR_00740. Alternatively: UDP-N-acetylmuramate + NADP+ <=> UDP-N-acetyl-3-(1-carboxyvinyl)-D-glucosamine + NADPH + H+ (R03192, EC 1.3.1.98). Catalysed by UDP-N-acetylmuramate dehydrogenase: SAKOR_00740.

[Tryptophan biosynthesis, chorismate => tryptophan (module M00023, complete in this genome)]
1. Chorismate <=> Anthranilate. Chorismate + Ammonia <=> Anthranilate + Pyruvate + H2O (R00985, EC 4.1.3.27). Catalysed by anthranilate synthase component I: SAKOR_01304; anthranilate synthase component II: SAKOR_01305. Alternatively: Chorismate + L-Glutamine <=> Anthranilate + Pyruvate + L-Glutamate (R00986, EC 4.1.3.27). Catalysed by anthranilate synthase component I: SAKOR_01304; anthranilate synthase component II: SAKOR_01305.
2. Anthranilate <=> N-(5-Phospho-D-ribosyl)anthranilate. N-(5-Phospho-D-ribosyl)anthranilate + Diphosphate <=> Anthranilate + 5-Phospho-alpha-D-ribose 1-diphosphate (R01073, EC 2.4.2.18). Catalysed by anthranilate phosphoribosyltransferase: SAKOR_01306.
3. N-(5-Phospho-D-ribosyl)anthranilate <=> 1-(2-Carboxyphenylamino)-1-deoxy-D-ribulose 5-phosphate (R03509, EC 5.3.1.24). Catalysed by phosphoribosylanthranilate isomerase: SAKOR_01308.
4. 1-(2-Carboxyphenylamino)-1-deoxy-D-ribulose 5-phosphate <=> Indoleglycerol phosphate. 1-(2-Carboxyphenylamino)-1-deoxy-D-ribulose 5-phosphate <=> Indoleglycerol phosphate + CO2 + H2O (R03508, EC 4.1.1.48). Catalysed by indole-3-glycerol phosphate synthase: SAKOR_01307.
5. Indoleglycerol phosphate <=> L-Tryptophan. L-Serine + Indoleglycerol phosphate <=> L-Tryptophan + D-Glyceraldehyde 3-phosphate + H2O (R02722, EC 4.2.1.20). Catalysed by tryptophan synthase alpha chain: SAKOR_01310; tryptophan synthase beta chain: SAKOR_01309.

[Guanine ribonucleotide biosynthesis, IMP => GDP,GTP (module M00050, complete in this genome)]
1. IMP <=> Xanthosine 5'-phosphate. IMP + NAD+ + H2O <=> Xanthosine 5'-phosphate + NADH + H+ (R01130, EC 1.1.1.205). Catalysed by IMP dehydrogenase: SAKOR_00388.
2. Xanthosine 5'-phosphate <=> GMP. ATP + Xanthosine 5'-phosphate + Ammonia <=> AMP + Diphosphate + GMP (R01230, EC 6.3.5.2). Catalysed by GMP synthase (glutamine-hydrolysing): SAKOR_00389. Alternatively: ATP + Xanthosine 5'-phosphate + L-Glutamine + H2O <=> AMP + Diphosphate + GMP + L-Glutamate (R01231, EC 6.3.5.2). Catalysed by GMP synthase (glutamine-hydrolysing): SAKOR_00389.
3. GMP <=> GDP. ATP + GMP <=> ADP + GDP (R00332, EC 2.7.4.8). Catalysed by guanylate kinase: SAKOR_01136.
4. GDP <=> GTP. ATP + GDP <=> ADP + GTP (R00330, EC 2.7.4.6). Catalysed by nucleoside-diphosphate kinase: SAKOR_01411.

[Pyrimidine ribonucleotide biosynthesis, UMP => UDP/UTP,CDP/CTP (module M00052, complete in this genome)]
1. UMP <=> UDP. ATP + UMP <=> ADP + UDP (R00158, EC 2.7.4.22). Catalysed by uridylate kinase: SAKOR_01186.
2. UDP <=> UTP. ATP + UDP <=> ADP + UTP (R00156, EC 2.7.4.6). Catalysed by nucleoside-diphosphate kinase: SAKOR_01411.
3. UTP <=> CTP. ATP + UTP + Ammonia <=> ADP + Orthophosphate + CTP (R00571, EC 6.3.4.2). Catalysed by CTP synthase: SAKOR_02095. Alternatively: ATP + UTP + L-Glutamine + H2O <=> ADP + Orthophosphate + CTP + L-Glutamate (R00573, EC 6.3.4.2). Catalysed by CTP synthase: SAKOR_02095.
4. CTP <=> CDP. ATP + CDP <=> ADP + CTP (R00570, EC 2.7.4.6). Catalysed by nucleoside-diphosphate kinase: SAKOR_01411.

[Pantothenate biosynthesis, valine/L-aspartate => pantothenate (module M00119, complete in this genome)]
1. L-Valine <=> 3-Methyl-2-oxobutanoic acid. Reaction R01214 (SAKOR_00540), as in step 5 of module M00019.
2. 3-Methyl-2-oxobutanoic acid <=> 2-Dehydropantoate. 5,10-Methylenetetrahydrofolate + 3-Methyl-2-oxobutanoic acid + H2O <=> Tetrahydrofolate + 2-Dehydropantoate (R01226, EC 2.1.2.11). Catalysed by 3-methyl-2-oxobutanoate hydroxymethyltransferase: SAKOR_02592.
3. 2-Dehydropantoate <=> (R)-Pantoate. (R)-Pantoate + NADP+ <=> 2-Dehydropantoate + NADPH + H+ (R02472, EC 1.1.1.169). Catalysed by 2-dehydropantoate 2-reductase: SAKOR_02427, SAKOR_02593.
4. New starting compound: L-Aspartate <=> beta-Alanine. L-Aspartate <=> beta-Alanine + CO2 (R00489, EC 4.1.1.11). Catalysed by aspartate 1-decarboxylase: SAKOR_02590.
5. (R)-Pantoate + beta-Alanine <=> Pantothenate. ATP + (R)-Pantoate + beta-Alanine <=> AMP + Diphosphate + Pantothenate (R02473, EC 6.3.2.1). Catalysed by pantoate--beta-alanine ligase: SAKOR_02591.

[Coenzyme A biosynthesis, pantothenate => CoA (module M00120, complete in this genome)]
1. Pantothenate <=> D-4'-Phosphopantothenate. ATP + Pantothenate <=> ADP + D-4'-Phosphopantothenate (R03018, EC 2.7.1.33). Catalysed by type II pantothenate kinase: SAKOR_02098.
2. D-4'-Phosphopantothenate <=> (R)-4'-Phosphopantothenoyl-L-cysteine. CTP + D-4'-Phosphopantothenate + L-Cysteine <=> CMP + Diphosphate + (R)-4'-Phosphopantothenoyl-L-cysteine (R04231, EC 6.3.2.5). Catalysed by phosphopantothenoylcysteine decarboxylase / phosphopantothenate---cysteine ligase: SAKOR_01138.
3. (R)-4'-Phosphopantothenoyl-L-cysteine <=> Pantetheine 4'-phosphate. (R)-4'-Phosphopantothenoyl-L-cysteine <=> Pantetheine 4'-phosphate + CO2 (R03269, EC 4.1.1.36). Catalysed by phosphopantothenoylcysteine decarboxylase / phosphopantothenate---cysteine ligase: SAKOR_01138.
4. Pantetheine 4'-phosphate <=> Dephospho-CoA. ATP + Pantetheine 4'-phosphate <=> Diphosphate + Dephospho-CoA (R03035, EC 2.7.7.3). Catalysed by pantetheine-phosphate adenylyltransferase: SAKOR_01046.
5. Dephospho-CoA <=> CoA. ATP + Dephospho-CoA <=> ADP + CoA (R00130, EC 2.7.1.24). Catalysed by dephospho-CoA kinase: SAKOR_01628.

[Biotin biosynthesis, pimeloyl-ACP/CoA => biotin (module M00123, complete in this genome)]
1. Pimeloyl-[acyl-carrier protein] <=> 8-Amino-7-oxononanoate. Pimeloyl-[acyl-carrier protein] + L-Alanine <=> 8-Amino-7-oxononanoate + Acyl-carrier protein + CO2 (R10124, EC 2.3.1.47). Catalysed by 8-amino-7-oxononanoate synthase: SAKOR_02405.
2. New starting compound: Pimeloyl-CoA <=> 8-Amino-7-oxononanoate. Pimeloyl-CoA + L-Alanine <=> 8-Amino-7-oxononanoate + CoA + CO2 (R03210, EC 2.3.1.47). Catalysed by 8-amino-7-oxononanoate synthase: SAKOR_02405.
3. 8-Amino-7-oxononanoate <=> 7,8-Diaminononanoate. S-Adenosyl-L-methionine + 8-Amino-7-oxononanoate <=> S-Adenosyl-4-methylthio-2-oxobutanoate + 7,8-Diaminononanoate (R03231, EC 2.6.1.62). Catalysed by adenosylmethionine---8-amino-7-oxononanoate aminotransferase: SAKOR_02407.
4. 7,8-Diaminononanoate <=> Dethiobiotin. ATP + 7,8-Diaminononanoate + CO2 <=> ADP + Orthophosphate + Dethiobiotin (R03182, EC 6.3.3.3). Catalysed by dethiobiotin synthetase: SAKOR_02408.
5. Dethiobiotin <=> Biotin. Dethiobiotin + Sulfur donor + 2 S-Adenosyl-L-methionine + 2 e- + 2 H+ <=> Biotin + 2 L-Methionine + 2 5'-Deoxyadenosine (R01078, EC 2.8.1.6). Catalysed by biotin synthase: SAKOR_02406.

[Molybdenum cofactor biosynthesis, GTP => molybdenum cofactor (module M00880, complete in this genome)]
1. GTP <=> (8S)-3',8-Cyclo-7,8-dihydroguanosine 5'-triphosphate. GTP + S-Adenosyl-L-methionine + Reduced acceptor <=> (8S)-3',8-Cyclo-7,8-dihydroguanosine 5'-triphosphate + 5'-Deoxyadenosine + L-Methionine + Acceptor (R09394, EC 4.1.99.22). Catalysed by GTP 3',8-cyclase: SAKOR_02233.
2. (8S)-3',8-Cyclo-7,8-dihydroguanosine 5'-triphosphate <=> Precursor Z. (8S)-3',8-Cyclo-7,8-dihydroguanosine 5'-triphosphate + H2O <=> Precursor Z + Diphosphate (R11372, EC 4.6.1.17). Catalysed by cyclic pyranopterin monophosphate synthase: SAKOR_02239.
3. Precursor Z <=> Molybdopterin. Precursor Z + 2 Thiocarboxy-[sulfur-carrier protein] <=> Molybdopterin + 2 Sulfur-carrier protein (R09395, EC 2.8.1.12). Catalysed by molybdopterin synthase catalytic subunit: SAKOR_02236.
4. Molybdopterin <=> Adenylated molybdopterin. ATP + Molybdopterin <=> Diphosphate + Adenylated molybdopterin (R09726, EC 2.7.7.75). Catalysed by molybdopterin adenylyltransferase: SAKOR_02240.
5. Adenylated molybdopterin <=> Molybdoenzyme molybdenum cofactor. Adenylated molybdopterin + Molybdate <=> Molybdoenzyme molybdenum cofactor + AMP + H2O (R09735, EC 2.10.1.1). Catalysed by molybdopterin molybdotransferase: SAKOR_02238.

[Staphyloxanthin biosynthesis, bacteria, farnesyl-PP => staphyloxanthin (module M01038, complete in this genome)]
1. trans,trans-Farnesyl diphosphate <=> Presqualene diphosphate. 2 trans,trans-Farnesyl diphosphate <=> Diphosphate + Presqualene diphosphate (R00702, EC 2.5.1.96). Catalysed by 4,4'-diapophytoene synthase: SAKOR_02554.
2. Presqualene diphosphate <=> 4,4'-Diapophytoene. Presqualene diphosphate <=> 4,4'-Diapophytoene + Diphosphate (R09793, EC 2.5.1.96). Catalysed by 4,4'-diapophytoene synthase: SAKOR_02554.
3. 4,4'-Diapophytoene <=> 4,4'-Diaponeurosporene. 4,4'-Diapophytoene + 3 FAD <=> 4,4'-Diaponeurosporene + 3 FADH2 (R07653, EC 1.3.8.2). Catalysed by 4,4'-diapophytoene desaturase: SAKOR_02552.
4. 4,4'-Diaponeurosporene <=> 4,4'-Diaponeurosporen-4-al. 4,4'-Diaponeurosporene + 2 Reduced acceptor + 2 Oxygen <=> 4,4'-Diaponeurosporen-4-al + 2 Acceptor + 3 H2O (R09727, EC 1.14.99.44). Catalysed by diapolycopene oxygenase: SAKOR_02556.
5. 4,4'-Diaponeurosporen-4-al <=> 4,4'-Diaponeurosporenic acid. 4,4'-Diaponeurosporen-4-al + Reduced acceptor + Oxygen <=> 4,4'-Diaponeurosporenic acid + Acceptor + H2O (R09728, EC 1.2.99.-). Catalysed by 4,4'-diapolycopenoate synthase / 4,4'-diaponeurosporenal dehydrogenase: SAKOR_01884; diapolycopene oxygenase: SAKOR_02556.
6. 4,4'-Diaponeurosporenic acid <=> Glucosyl-4,4'-diaponeurosporenoate (R07655, EC 2.4.1.-). Catalysed by 4,4'-diaponeurosporenoate glycosyltransferase: SAKOR_02555.
7. Glucosyl-4,4'-diaponeurosporenoate <=> Staphyloxanthin (R07656, EC 2.3.1.-). Catalysed by glycosyl-4,4'-diaponeurosporenoate acyltransferase: SAKOR_02557.

[Adenine ribonucleotide biosynthesis, IMP => ADP,ATP (module M00049, complete in this genome)]
1. IMP <=> N6-(1,2-Dicarboxyethyl)-AMP. GTP + IMP + L-Aspartate <=> GDP + Orthophosphate + N6-(1,2-Dicarboxyethyl)-AMP (R01135, EC 6.3.4.4). Catalysed by adenylosuccinate synthase: SAKOR_00017.
2. N6-(1,2-Dicarboxyethyl)-AMP <=> AMP. N6-(1,2-Dicarboxyethyl)-AMP <=> Fumarate + AMP (R01083, EC 4.3.2.2). Catalysed by adenylosuccinate lyase: SAKOR_01869.
3. AMP <=> ADP. ATP + AMP <=> 2 ADP (R00127, EC 2.7.4.3). Catalysed by adenylate kinase: SAKOR_02191.
4. ADP <=> ATP. ATP + NDP <=> ADP + Nucleoside triphosphate (R00331, EC 2.7.4.6). Catalysed by nucleoside-diphosphate kinase: SAKOR_01411.

[C1-unit interconversion, prokaryotes (module M00140, complete in this genome)]
1. Tetrahydrofolate <=> 5,10-Methylenetetrahydrofolate. 5,10-Methylenetetrahydrofolate + Glycine + H2O <=> Tetrahydrofolate + L-Serine (R00945, EC 2.1.2.1). Catalysed by glycine hydroxymethyltransferase: SAKOR_02080.
2. 5,10-Methylenetetrahydrofolate <=> 5,10-Methenyltetrahydrofolate. 5,10-Methylenetetrahydrofolate + NADP+ <=> 5,10-Methenyltetrahydrofolate + NADPH (R01220, EC 1.5.1.5). Catalysed by methylenetetrahydrofolate dehydrogenase (NADP+) / methenyltetrahydrofolate cyclohydrolase: SAKOR_00985.
3. 5,10-Methenyltetrahydrofolate <=> 10-Formyltetrahydrofolate. 5,10-Methenyltetrahydrofolate + H2O <=> 10-Formyltetrahydrofolate + H+ (R01655, EC 3.5.4.9). Catalysed by methylenetetrahydrofolate dehydrogenase (NADP+) / methenyltetrahydrofolate cyclohydrolase: SAKOR_00985.
4. 10-Formyltetrahydrofolate <=> Tetrahydrofolate. Tetrahydrofolate + Formate + ATP <=> ADP + Orthophosphate + 10-Formyltetrahydrofolate (R00943, EC 6.3.4.3). Catalysed by formate--tetrahydrofolate ligase: SAKOR_01673.

[Formaldehyde assimilation, ribulose monophosphate pathway (module M00345, complete in this genome)]
1. D-Ribulose 5-phosphate + Formaldehyde <=> D-arabino-Hex-3-ulose 6-phosphate (R05338, EC 4.1.2.43). Catalysed by 3-hexulose-6-phosphate synthase: SAKOR_00559.
2. D-arabino-Hex-3-ulose 6-phosphate <=> D-Fructose 6-phosphate (R05339, EC 5.3.1.27). Catalysed by 6-phospho-3-hexuloisomerase: SAKOR_00560.
3. D-Fructose 6-phosphate <=> D-Fructose 1,6-bisphosphate. Reaction R00756 (SAKOR_01639), as in step 3 of module M00001.
4. D-Fructose 1,6-bisphosphate <=> D-Glyceraldehyde 3-phosphate. Reaction R01068 (SAKOR_02599, SAKOR_02092), as in step 4 of module M00001.

[Histidine degradation, histidine => N-formiminoglutamate => glutamate (module M00045, complete in this genome)]
1. L-Histidine <=> Urocanate. L-Histidine <=> Urocanate + Ammonia (R01168, EC 4.3.1.3). Catalysed by histidine ammonia-lyase: SAKOR_00008.
2. Urocanate <=> 4-Imidazolone-5-propanoate. 4-Imidazolone-5-propanoate <=> Urocanate + H2O (R02914, EC 4.2.1.49). Catalysed by urocanate hydratase: SAKOR_02301.
3. 4-Imidazolone-5-propanoate <=> N-Formimino-L-glutamate. 4-Imidazolone-5-propanoate + H2O <=> N-Formimino-L-glutamate (R02288, EC 3.5.2.7). Catalysed by imidazolonepropionase: SAKOR_02300.
4. N-Formimino-L-glutamate <=> N-Formyl-L-glutamate. Reaction R02286. No gene is listed for this step.
5. N-Formyl-L-glutamate <=> L-Glutamate. Reaction R00525. No gene is listed for this step.
Alternative to steps 4-5: N-Formimino-L-glutamate <=> L-Glutamate. N-Formimino-L-glutamate + H2O <=> L-Glutamate + Formamide (R02285, EC 3.5.3.8). Catalysed by formiminoglutamase: SAKOR_02304.

[Glycine cleavage system (module M00621, complete in this genome)]
1. Glycine + Lipoylprotein <=> [Protein]-S8-aminomethyldihydrolipoyllysine + CO2 (R03425, EC 1.4.4.2). Catalysed by glycine cleavage system P protein (glycine dehydrogenase) subunit 1: SAKOR_01482; glycine cleavage system P protein (glycine dehydrogenase) subunit 2: SAKOR_01481.
2. [Protein]-S8-aminomethyldihydrolipoyllysine + Tetrahydrofolate <=> Dihydrolipoylprotein + 5,10-Methylenetetrahydrofolate + Ammonia (R04125, EC 2.1.2.10). Catalysed by glycine cleavage system T protein (aminomethyltransferase): SAKOR_01483.
3. Dihydrolipoylprotein <=> Lipoylprotein. Dihydrolipoylprotein + NAD+ <=> Lipoylprotein + NADH + H+ (R03815, EC 1.8.1.4). Catalysed by dihydrolipoyl dehydrogenase: SAKOR_01018, SAKOR_01465.
4. From the substrate of step 2: Glycine + Tetrahydrofolate <=> Ammonia + 5,10-Methylenetetrahydrofolate. Glycine + Tetrahydrofolate + NAD+ <=> 5,10-Methylenetetrahydrofolate + Ammonia + CO2 + NADH + H+ (R01221, EC 1.4.1.27). Catalysed by glycine cleavage system P protein (glycine dehydrogenase) subunit 1: SAKOR_01482; glycine cleavage system P protein (glycine dehydrogenase) subunit 2: SAKOR_01481; dihydrolipoyl dehydrogenase: SAKOR_01018, SAKOR_01465; glycine cleavage system T protein (aminomethyltransferase): SAKOR_01483; glycine cleavage system H protein: SAKOR_00812.

[Leucine biosynthesis, 2-oxoisovalerate => 2-oxoisocaproate (module M00432, complete in this genome)]
1. 3-Methyl-2-oxobutanoic acid + Acetyl-CoA <=> alpha-Isopropylmalate. alpha-Isopropylmalate + CoA <=> Acetyl-CoA + 3-Methyl-2-oxobutanoic acid + H2O (R01213, EC 2.3.3.13). Catalysed by 2-isopropylmalate synthase: SAKOR_02021.
2. alpha-Isopropylmalate => (2R,3S)-3-Isopropylmalate. alpha-Isopropylmalate <=> 2-Isopropylmaleate + H2O (R03968, EC 4.2.1.33). Catalysed by 3-isopropylmalate/(R)-2-methylmalate dehydratase large subunit: SAKOR_02023; 3-isopropylmalate/(R)-2-methylmalate dehydratase small subunit: SAKOR_02024. Then: (2R,3S)-3-Isopropylmalate <=> 2-Isopropylmaleate + H2O (R04001, EC 4.2.1.33). Catalysed by 3-isopropylmalate/(R)-2-methylmalate dehydratase large subunit: SAKOR_02023; 3-isopropylmalate/(R)-2-methylmalate dehydratase small subunit: SAKOR_02024.
3. (2R,3S)-3-Isopropylmalate <=> 4-Methyl-2-oxopentanoate. (2R,3S)-3-Isopropylmalate + NAD+ <=> (2S)-2-Isopropyl-3-oxosuccinate + NADH + H+ (R04426, EC 1.1.1.85). Catalysed by 3-isopropylmalate dehydrogenase: SAKOR_02022. Then: 4-Methyl-2-oxopentanoate + CO2 <=> (2S)-2-Isopropyl-3-oxosuccinate (R01652). Non-enzymatic.
